Nucleotide interconversion in Veillonella sp. 6_1_27
Subsystem of AGORA 1.03 Veillonella sp. 6_1_27, a genome-scale metabolic model of Veillonella sp. 6_1_27. It holds 55 reactions and 22 genes.

- Adenine + Water + proton -> Hypoxanthine + Ammonium in the cytosol. adenine deaminase (EC 3.5.4.2), encoded by 450749.3.peg.162.
- Water + Hypoxanthine + Nicotinamide adenine dinucleotide -> proton + Nicotinamide adenine dinucleotide - reduced + Xanthine in the cytosol. hypoxanthine dehydrogenase (EC 1.17.1.4), encoded by 450749.3.peg.1520 or 450749.3.peg.649.
- AMP + ATP <-> 2 ADP in the cytosol. Adenylate Kinase (EC 2.7.4.3), encoded by 450749.3.peg.1260.
- AMP + GTP <-> ADP + GDP in the cytosol. Adentylate Kinase (GTP) (EC 2.7.4.10, 2.7.4.4), encoded by 450749.3.peg.1260.
- ADPribose + Water -> AMP + 2 proton + alpha-D-Ribose 5-phosphate in the cytosol. ADPribose Diphosphatase (EC 3.6.1.13), encoded by 450749.3.peg.158.
- Water + adenosine 3,5-bismonophosphate(4-) -> AMP + hydrogenphosphate in the cytosol. 3, 5-Bisphosphate Nucleotidase (EC 3.1.3.7, 3.1.3.97), no gene assigned.
- ATP + CMP <-> ADP + CDP in the cytosol. Cytidylate Kinase (CMP) (EC 2.7.4.14, 2.7.4.25), encoded by 450749.3.peg.216.
- AMP + CTP <-> ADP + CDP in the cytosol. adenylate kinase (CTP), encoded by 450749.3.peg.1260.
- ATP + CDP <-> ADP + CTP in the cytosol. Nucleoside-Diphosphate Kinase (ATP:CDP) (EC 2.7.4.6), encoded by 450749.3.peg.288.
- CTP + Reduced thioredoxin -> dCTP + Water + Oxidized thioredoxin in the cytosol. ribonucleoside-triphosphate reductase (CTP) (EC 1.17.4.2), encoded by 450749.3.peg.85.
- AMP + dCTP <-> ADP + dCDP in the cytosol. adenylate kinase (dCTP), encoded by 450749.3.peg.1260.
- ATP + dCMP <-> ADP + dCDP in the cytosol. Cytidylate Kinase (dCMP) (EC 2.7.4.13, 2.7.4.14, 2.7.4.25), encoded by 450749.3.peg.216.
- ATP + dCDP <-> ADP + dCTP in the cytosol. Nucleoside-Diphosphate Kinase (ATP:dCDP) (EC 2.7.4.6), encoded by 450749.3.peg.288.
- CDP + Reduced thioredoxin -> dCDP + Water + Oxidized thioredoxin in the cytosol. Ribonucleoside-Diphosphate Reductase (CDP) (EC 1.17.4.1), encoded by 450749.3.peg.1105 and 450749.3.peg.1106.
- ATP + dGMP <-> ADP + dGDP in the cytosol. Deoxyguanylate Kinase (dGMP:ATP) (EC 2.7.4.12, 2.7.4.13, 2.7.4.8), encoded by 450749.3.peg.228.
- AMP + dGTP <-> ADP + dGDP in the cytosol. adenylate kinase (dGTP), encoded by 450749.3.peg.1260.
- ATP + dGDP <-> ADP + dGTP in the cytosol. Nucleoside-Diphosphate Kinase (ATP:dGDP) (EC 2.7.4.6), encoded by 450749.3.peg.288.
- dGTP + Water -> Deoxyguanosine + triphosphate(5-) in the cytosol. Nucleoside triphosphate tripolyhydrolase (EC 3.1.5.1), encoded by 450749.3.peg.1613 or 450749.3.peg.437.
- AMP + triphosphate(5-) <-> ADP + Diphosphate in the cytosol. adenylate kinase (Inorganic triphosphate) (EC 2.7.4.3), encoded by 450749.3.peg.1260.
- Deoxyuridine + hydrogenphosphate <-> 2-Deoxy-D-ribose 1-phosphate + uracil in the cytosol. Deoxyuridine Phosphorylase (EC 2.4.2.1, 2.4.2.2, 2.4.2.3), encoded by 450749.3.peg.1405.
- ATP + GDP <-> ADP + GTP in the cytosol. Nucleoside-Diphosphate Kinase (ATP:GDP) (EC 2.7.4.6), encoded by 450749.3.peg.288.
- ATP + UDP <-> ADP + UTP in the cytosol. Nucleoside-Diphosphate Kinase (ATP:UDP) (EC 2.7.4.6), encoded by 450749.3.peg.288.
- ATP + Ammonium + UTP -> ADP + CTP + 2 proton + hydrogenphosphate in the cytosol. CTP Synthase (NH3) (EC 6.3.4.2), encoded by 450749.3.peg.1155.
- Reduced thioredoxin + UTP -> dUTP + Water + Oxidized thioredoxin in the cytosol. ribonucleoside-triphosphate reductase (UTP) (EC 1.17.4.2), encoded by 450749.3.peg.85.
- AMP + dUTP <-> ADP + dUDP in the cytosol. adenylate kinase (dUTP), encoded by 450749.3.peg.1260.
- ATP + dUDP <-> ADP + dUTP in the cytosol. Nucleoside-Diphosphate Kinase (ATP:dUDP) (EC 2.7.4.6), encoded by 450749.3.peg.288.
- ATP + dUMP <-> ADP + dUDP in the cytosol. ATP:dUMP Phosphotransferase, encoded by 450749.3.peg.245.
- AMP + UTP <-> ADP + UDP in the cytosol. Uridine triphosphate:AMP phosphotransferase, encoded by 450749.3.peg.1260.
- dAMP(2-) + Water -> 2-deoxyadenosine + hydrogenphosphate in the cytosol. 5-Nucleotidase (dAMP) (EC 3.1.3.5, 3.1.3.89), no gene assigned.
- AMP + Water -> Adenosine + hydrogenphosphate in the cytosol. 5-Nucleotidase (AMP) (EC 3.1.3.5), no gene assigned.
- Adenosine + ATP -> ADP + AMP + proton in the cytosol. Adenosine Kinase (EC 2.7.1.20, 2.7.1.74), no gene assigned.
- dGMP + Water -> Deoxyguanosine + hydrogenphosphate in the cytosol. 5-Nucleotidase (dGMP) (EC 3.1.3.5, 3.1.3.89), no gene assigned.
- ADP + Reduced thioredoxin -> dADP + Water + Oxidized thioredoxin in the cytosol. Ribonucleoside-Diphosphate Reductase (ADP) (EC 1.17.4.1), encoded by 450749.3.peg.1105 and 450749.3.peg.1106.
- AMP + dATP <-> ADP + dADP in the cytosol. adenylate kinase (dATP), encoded by 450749.3.peg.1260.
- dATP + GMP <-> dADP + GDP in the cytosol. guanylate kinase (GMPdATP) (EC 2.7.4.8), encoded by 450749.3.peg.228.
- ATP + dADP <-> ADP + dATP in the cytosol. Nucleoside-Diphosphate Kinase (ATP:dADP) (EC 2.7.4.6), encoded by 450749.3.peg.288.
- ATP + dAMP(2-) <-> ADP + dADP in the cytosol. ATP:AMP Phosphotransferase Ec:2.7.4.11, encoded by 450749.3.peg.1260.
- GDP + Reduced thioredoxin -> dGDP + Water + Oxidized thioredoxin in the cytosol. Ribonucleoside-Diphosphate Reductase (GDP) (EC 1.17.4.1), encoded by 450749.3.peg.1105 and 450749.3.peg.1106.
- Reduced thioredoxin + UDP -> dUDP + Water + Oxidized thioredoxin in the cytosol. Ribonucleoside-Diphosphate Reductase (UDP) (EC 1.17.4.1), encoded by 450749.3.peg.1105 and 450749.3.peg.1106.
- ATP + Reduced thioredoxin -> dATP + Water + Oxidized thioredoxin in the cytosol. ribonucleoside-triphosphate reductase (ATP) (EC 1.17.4.2), encoded by 450749.3.peg.85.
- GTP + Reduced thioredoxin -> dGTP + Water + Oxidized thioredoxin in the cytosol. ribonucleoside-triphosphate reductase (GTP) (EC 1.17.4.2), encoded by 450749.3.peg.85.
- dUMP + 5,10-Methylenetetrahydrofolate -> 7,8-Dihydrofolate + dTMP in the cytosol. Thymidylate Synthase (EC 2.1.1.45), encoded by 450749.3.peg.1335.
- ATP + dTMP -> ADP + dTDP in the cytosol. DTMP Kinase (EC 2.7.4.12, 2.7.4.13, 2.7.4.9), encoded by 450749.3.peg.11.
- AMP + dTTP <-> ADP + dTDP in the cytosol. adenylate kinase (dTTP), encoded by 450749.3.peg.1260.
- ATP + dTDP <-> ADP + dTTP in the cytosol. Nucleoside-Diphosphate Kinase (ATP:dTDP) (EC 2.7.4.6), encoded by 450749.3.peg.288.
- ATP + UMP <-> ADP + UDP in the cytosol. UMP Kinase (EC 2.7.4.14, 2.7.4.22, 2.7.4.4), encoded by 450749.3.peg.245.
- L-aspartate(1-) + GTP + IMP -> N6-(1,2-Dicarboxyethyl)-AMP + GDP + 2 proton + hydrogenphosphate in the cytosol. Adenylosuccinate Synthase (EC 6.3.4.4), encoded by 450749.3.peg.960.
- Cytidine + ITP(3-) -> CMP + proton + IDP(3-) in the cytosol. ITPcytidine 5-phosphotransferase, encoded by 450749.3.peg.216.
- ATP + IDP(3-) <-> ADP + ITP(3-) in the cytosol. Nucleoside-Diphosphate Kinase (ATP:IDP) (EC 2.7.4.6), encoded by 450749.3.peg.288.
- ATP + GMP <-> ADP + GDP in the cytosol. Guanylate Kinase (GMP:ATP) (EC 2.7.4.8), encoded by 450749.3.peg.228.
- GMP + 2 proton + Nicotinamide adenine dinucleotide phosphate - reduced -> IMP + Nicotinamide adenine dinucleotide phosphate + Ammonium in the cytosol. GMP Reductase (EC 1.7.1.7), encoded by 450749.3.peg.685.
- Water + IMP + Nicotinamide adenine dinucleotide -> proton + Nicotinamide adenine dinucleotide - reduced + Xanthosine 5-phosphate in the cytosol. IMP Dehydrogenase (EC 1.1.1.205), encoded by 450749.3.peg.433.
- ATP + L-glutamine + Water + Xanthosine 5-phosphate -> AMP + L-glutamate(1-) + GMP + 2 proton + Diphosphate in the cytosol. GMP Synthase (EC 6.3.5.2), encoded by 450749.3.peg.1628.
- GMP + Water -> Guanosine + hydrogenphosphate in the cytosol. 5-Nucleotidase (GMP) (EC 3.1.3.5), no gene assigned.
- Water + Xanthosine 5-phosphate -> hydrogenphosphate + xanthosine in the cytosol. 5-Nucleotidase (XMP) (EC 3.1.3.5), no gene assigned.

Genes: 450749.3.peg.162, 450749.3.peg.1260, 450749.3.peg.158, 450749.3.peg.960, 450749.3.peg.1155, 450749.3.peg.216, 450749.3.peg.228, 450749.3.peg.11, 450749.3.peg.1405, 450749.3.peg.685, 450749.3.peg.1628, 450749.3.peg.1520, 450749.3.peg.649, 450749.3.peg.433, 450749.3.peg.288, 450749.3.peg.1613, 450749.3.peg.437, 450749.3.peg.1105, 450749.3.peg.1106, 450749.3.peg.85, 450749.3.peg.1335, 450749.3.peg.245